Cardiolipin Biosynthesis CL(i-12:0/a-15:0/a-21:0/i-19:0)[rac] (SMP0591856)

Organism: Rattus norvegicus
Category: Metabolite Pathway / Metabolic
Propagated by homology from SMP0362726

Summary
Cardiolipin (CL) is an important component of the inner mitochondrial membrane where it constitutes about 20% of the total lipid composition. It is essential for the optimal function of numerous enzymes that are involved in mitochondrial energy metabolism (Wikipedia). Cardiolipin biosynthesis occurs mainly in the mitochondria, but there also exists an alternative synthesis route for CDP-diacylglycerol that takes place in the endoplasmic reticulum. This second route may supplement this pathway. All membrane-localized enzymes are coloured dark green in the image. First, dihydroxyacetone phosphate (or glycerone phosphate) from glycolysis is used by the cytosolic enzyme glycerol-3-phosphate dehydrogenase [NAD(+)] to synthesize sn-glycerol 3-phosphate. Second, the mitochondrial outer membrane enzyme glycerol-3-phosphate acyltransferase esterifies an acyl-group to the sn-1 position of sn-glycerol 3-phosphate to form 1-acyl-sn-glycerol 3-phosphate (lysophosphatidic acid or LPA). Third, the enzyme 1-acyl-sn-glycerol-3-phosphate acyltransferase converts LPA into phosphatidic acid (PA or 1,2-diacyl-sn-glycerol 3-phosphate) by esterifying an acyl-group to the sn-2 position of the glycerol backbone. PA is then transferred to the inner mitochondrial membrane to continue cardiolipin synthesis. Fourth, magnesium-dependent phosphatidate cytidylyltransferase catalyzes the conversion of PA into CDP-diacylglycerol. Fifth, CDP-diacylglycerol--glycerol-3-phosphate 3-phosphatidyltransferase synthesizes phosphatidylglycerophosphate (PGP). Sixth, phosphatidylglycerophosphatase and protein-tyrosine phosphatase dephosphorylates PGP to form phosphatidylglycerol (PG). Last, cardiolipin synthase catalyzes the synthesis of cardiolipin by transferring a phosphatidyl group from a second CDP-diacylglycerol to PG. It requires a divalent metal cation cofactor.

References
PMID 15057822, PMID 22673903, PMID 15489334, PMID 15632090